AGORA 1.03 Escherichia coli O157:H7 str. Sakai: Arginine and proline metabolism
Organism: Escherichia coli O157:H7 str. Sakai
33 reactions and 37 genes.

reaction | equation | compartment | EC | gene rule | PMID
5-deoxyadenosine nuclosidase | 5-Deoxyadenosine + H2O -> 5-deoxyribose + Adenine | cytosol | - | - | -
Trans-aconitate methyltransferase | trans-Aconitate + S-Adenosyl-L-methionine -> E-3-carboxy-2-pentenedioate 6-methyl ester + S-Adenosyl-L-homocysteine | cytosol | 2.1.1.144 | 386585.9.peg.2232 | -
acetylornithine transaminase | N(2)-acetyl-L-ornithine + 2-Oxoglutarate <-> 2-acetamido-5-oxopentanoate + L-glutamate(1-) | cytosol | 2.6.1.11 | 386585.9.peg.1983 or 386585.9.peg.2568 or 386585.9.peg.3677 or 386585.9.peg.4394 | -
glutamate 5-kinase | ATP + L-glutamate(1-) -> ADP + L-Glutamate 5-phosphate | cytosol | 2.7.2.11 | 386585.9.peg.371 | -
Glutamate-5-semialdehyde dehydrogenase, reversible | L-Glutamate 5-phosphate + H+ + NADPH <-> L-Glutamate 5-semialdehyde + NADP+ + phosphate | cytosol | - | 386585.9.peg.372 | -
ornithine transacetylase | N(2)-acetyl-L-ornithine + L-glutamate(1-) <-> N-acetyl-L-glutamate(2-) + Ornithine | cytosol | 2.3.1.35 | 386585.9.peg.5110 | -
acetylglutamate kinase | N-acetyl-L-glutamate(2-) + ATP -> N-acetyl-L-gamma-glutamyl phosphate(3-) + ADP | cytosol | 2.7.2.8 | 386585.9.peg.5112 | -
Adenosylmethionine Decarboxylase | S-Adenosyl-L-methionine + H+ -> S-Adenosylmethioninamine + CO2 | cytosol | 4.1.1.50 | - | -
allophanate hydrolase | Allophanate + H2O + 3 H+ -> 2 CO2 + 2 Ammonium | cytosol | 3.5.1.54 | 386585.9.peg.852 and 386585.9.peg.853 | -
arginine decarboxylase | L-argininium(1+) + H+ -> agmatinium(2+) + CO2 | cytosol | 4.1.1.19 | 386585.9.peg.3981 or 386585.9.peg.5329 | -
agmatinase | agmatinium(2+) + H2O -> Putrescine + Urea | cytosol | 3.5.3.11 | 386585.9.peg.3979 | -
Putrescine Transaminase | 2-Oxoglutarate + Putrescine -> 4-Aminobutanal + L-glutamate(1-) | cytosol | 2.6.1.29, 2.6.1.82 | 386585.9.peg.4127 | -
urease | H2O + 2 H+ + Urea -> CO2 + 2 Ammonium | cytosol | 3.5.1.5 | 386585.9.peg.1426 and 386585.9.peg.1427 and 386585.9.peg.1428 and 386585.9.peg.1429 and 386585.9.peg.1430 and 386585.9.peg.1431 and 386585.9.peg.1432 | -
Arginine succinyltransferase | L-argininium(1+) + Succinyl-CoA -> CoA + H+ + N2-Succinyl-L-arginine | cytosol | 2.3.1.109 | 386585.9.peg.2567 | -
Succinylarginine dihydrolase | 2 H2O + 2 H+ + N2-Succinyl-L-arginine -> CO2 + 2 Ammonium + N2-Succinyl-L-ornithine | cytosol | 3.5.3.23 | 386585.9.peg.2565 | -
Succinylornithine transaminase | 2-Oxoglutarate + N2-Succinyl-L-ornithine -> L-glutamate(1-) + N2-Succinyl-L-glutamate 5-semialdehyde | cytosol | 2.6.1.81 | 386585.9.peg.2568 | -
Succinylglutamic semialdehyde dehydrogenase | H2O + NAD+ + N2-Succinyl-L-glutamate 5-semialdehyde -> 2 H+ + NADH + N2-Succinyl-L-glutamate | cytosol | 1.2.1.71 | 386585.9.peg.2566 | -
Succinylglutamate desuccinylase | H2O + N2-Succinyl-L-glutamate -> L-glutamate(1-) + Succinate | cytosol | 3.5.1.96 | 386585.9.peg.2564 | -
Carbamate kinase | ATP + CO2 + Ammonium -> ADP + Carbamoyl phosphate + 2 H+ | cytosol | - | 386585.9.peg.465 or 386585.9.peg.690 | -
N-acetylornithine carbamoyltransferase | N(2)-acetyl-L-ornithine + Carbamoyl phosphate -> N-Acetyl-L-citrulline + phosphate | cytosol | - | 386585.9.peg.5468 | -
L-Erythro-4-Hydroxyglutamate:2-Oxoglutarate Aminotransferase | 2-Oxoglutarate + erythro-4-hydroxy-L-glutamate(1-) -> 4-hydroxy-2-oxoglutarate(2-) + L-glutamate(1-) | cytosol | 2.6.1.23 | 386585.9.peg.1131 | -
2-dehydro-3-deoxy-phosphogluconate aldolase | 4-hydroxy-2-oxoglutarate(2-) <-> glyoxylate + pyruvate | cytosol | 4.1.3.16, 4.1.3.42 | 386585.9.peg.2683 | -
gamma-glutamyl-gamma aminobutyric acid dehydrogenase | gamma-glutamyl-gamma-butyraldehyde + H2O + NADP+ <-> gamma-glutamyl-gamma aminobutyric acid + 2 H+ + NADPH | cytosol | 1.2.1.- | 386585.9.peg.1981 | -
Gamma-glutamyl-gamma aminobutyric acid dehydrogenase, NAD | gamma-glutamyl-gamma-butyraldehyde + H2O + NAD+ <-> gamma-glutamyl-gamma aminobutyric acid + 2 H+ + NADH | cytosol | - | 386585.9.peg.1981 | -
methylthioadenosine nucleosidase | 5-Methylthioadenosine + H2O -> 5-Methylthio-D-ribose + Adenine | cytosol | 3.2.2.16, 3.2.2.9 | 386585.9.peg.263 | -
L-ProlineNADP+ 5-oxidoreductase | NADP+ + L-proline <-> 1-Pyrroline-5-carboxylate + 2 H+ + NADPH | cytosol | - | 386585.9.peg.532 | -
L-ProlineNAD+ 5-Oxidoreductase | NAD+ + L-proline -> 1-Pyrroline-5-carboxylate + 2 H+ + NADH | cytosol | 1.5.1.2, 1.5.99.8 | 386585.9.peg.532 | -
Proline Dehydrogenase | FAD + L-proline -> 1-Pyrroline-5-carboxylate + FADH2 + H+ | cytosol | 1.5.-.-, 1.5.99.8 | 386585.9.peg.1363 | -
Proline dehydrogenase (trans-4-Hydroxy-L-proline) | trans-4-hydroxy-L-proline + FAD <-> L-1-Pyrroline-3-hydroxy-5-carboxylate + FADH2 + H+ | cytosol | - | 386585.9.peg.1363 | -
Glutathionylspermidine amidase | Glutathionylspermidine + H2O -> Reduced glutathione + Spermidine | cytosol | 3.5.1.-, 3.5.1.78 | 386585.9.peg.4040 | -
Glutathionylspermidine synthetase | ATP + Reduced glutathione + Spermidine -> ADP + Glutathionylspermidine + H+ + phosphate | cytosol | 6.3.1.8, 6.3.1.9 | 386585.9.peg.4040 | -
Spermidine acetyltransferase | Acetyl-CoA + Spermidine -> N(1)-acetylspermidinium(2+) + CoA + H+ | cytosol | 2.3.1.57 | 386585.9.peg.2398 | -
Spermidine acetyltransferase (N8) | Acetyl-CoA + Spermidine -> CoA + H+ + N(8)-acetylspermidinium(2+) | cytosol | 2.3.1.57, 2.6.1.29 | 386585.9.peg.2398 | -